filtered-Reactions.tbl (DriesClose/Validation-PaRMMoSaHN): L-valine degradation III (oxidative Stickland reaction)
Organism: an organism or community that the file does not name
3 reactions and 1 gene.

- 2-Oxoglutarate + L-Leucine <=> L-Glutamate + 4MOP in the cytosol. L-Leucine:2-oxoglutarate aminotransferase (EC 2.6.1.42), encoded by EABAIN_06920. KEGG R01090; MetaNetX MNXR96229.
- 2-Oxoglutarate + L-Valine <=> L-Glutamate + 3-Methyl-2-oxobutanoate in the cytosol. L-Valine:2-oxoglutarate aminotransferase (EC 2.6.1.42), encoded by EABAIN_06920. KEGG R01214; MetaNetX MNXR96230.
- 2-Oxoglutarate + L-Isoleucine <=> L-Glutamate + 3MOP in the cytosol. L-Isoleucine:2-oxoglutarate aminotransferase (EC 2.6.1.42), encoded by EABAIN_06920. KEGG R02199; MetaNetX MNXR96228.